# Cardiolipin Biosynthesis CL(14:0/16:1(9Z)/20:5(5Z,8Z,11Z,14Z,17Z)/18:1(9Z)) (SMP0200251)

Organism: Homo sapiens
Category: Metabolic

## Reactions among these elements
1. Dihydroxyacetone phosphate + NADH => Glycerol 3-phosphate + NAD; catalyst: Glycerol-3-phosphate dehydrogenase [NAD(+)], cytoplasmic (GPD1)
2. CDP-DG(14:0/16:1(9Z)) + Glycerol 3-phosphate => PGP(14:0/16:1(9Z)) + Cytidine monophosphate; catalyst: CDP-diacylglycerol--glycerol-3-phosphate 3-phosphatidyltransferase, mitochondrial
3. Tetradecanoyl-CoA  + Glycerol 3-phosphate => Coenzyme A + LysoPA(14:0/0:0); catalyst: Glycerol-3-phosphate acyltransferase (GPAM), glycerol-3-phosphate acyltransferase
4. LysoPA(14:0/0:0) + Palmitoleyl-CoA => Coenzyme A + PA(14:0/16:1(9Z)); catalyst: 1-Acyl-sn-glycerol-3-phosphate acyltransferase epsilon

## Proteins
Glycerol-3-phosphate dehydrogenase [NAD(+)], cytoplasmic (GPD1, P21695); 1-Acyl-sn-glycerol-3-phosphate acyltransferase epsilon (AGPAT5, Q9NUQ2); Phosphatidate cytidylyltransferase 2 (CDS2, O95674); CDP-diacylglycerol--glycerol-3-phosphate 3-phosphatidyltransferase, mitochondrial (PGS1, Q32NB8); Phosphatidylglycerophosphatase and protein-tyrosine phosphatase 1 (PTPMT1, Q8WUK0); Cardiolipin synthase (CRLS1, Q9UJA2); Glycerol-3-phosphate acyltransferase

## Genes in the diagram
GPAM

## Metabolites
CDP-DG(14:0/16:1(9Z)); Coenzyme A; Cytidine monophosphate; Cytidine triphosphate; Dihydroxyacetone phosphate; Glycerol 3-phosphate; Hydrogen Ion; LysoPA(14:0/0:0); NAD; NADH; PA(14:0/16:1(9Z)); Palmitoleyl-CoA; PG(16:0/16:0); PGP(14:0/16:1(9Z)); Phosphate; Pyrophosphate; Tetradecanoyl-CoA ; Water

## Summary
Cardiolipin (CL) is an important component of the inner mitochondrial membrane where it constitutes about 20% of the total lipid composition. It is essential for the optimal function of numerous enzymes that are involved in mitochondrial energy metabolism (Wikipedia). Cardiolipin biosynthesis occurs mainly in the mitochondria, but there also exists an alternative synthesis route for CDP-diacylglycerol that takes place in the endoplasmic reticulum. This second route may supplement this pathway. All membrane-localized enzymes are coloured dark green in the image. First, dihydroxyacetone phosphate (or glycerone phosphate) from glycolysis is used by the cytosolic enzyme glycerol-3-phosphate dehydrogenase [NAD(+)] to synthesize sn-glycerol 3-phosphate. Second, the mitochondrial outer membrane enzyme glycerol-3-phosphate acyltransferase esterifies an acyl-group to the sn-1 position of sn-glycerol 3-phosphate to form 1-acyl-sn-glycerol 3-phosphate (lysophosphatidic acid or LPA). Third, the enzyme 1-acyl-sn-glycerol-3-phosphate acyltransferase converts LPA into phosphatidic acid (PA or 1,2-diacyl-sn-glycerol 3-phosphate) by esterifying an acyl-group to the sn-2 position of the glycerol backbone. PA is then transferred to the inner mitochondrial membrane to continue cardiolipin synthesis. Fourth, magnesium-dependent phosphatidate cytidylyltransferase catalyzes the conversion of PA into CDP-diacylglycerol. Fifth, CDP-diacylglycerol--glycerol-3-phosphate 3-phosphatidyltransferase synthesizes phosphatidylglycerophosphate (PGP). Sixth, phosphatidylglycerophosphatase and protein-tyrosine phosphatase dephosphorylates PGP to form phosphatidylglycerol (PG). Last, cardiolipin synthase catalyzes the synthesis of cardiolipin by transferring a phosphatidyl group from a second CDP-diacylglycerol to PG. It requires a divalent metal cation cofactor.

## References
PMID 16678169, PMID 21173190, PMID 22409430, PMID 16460752, PMID 24549054, PMID 7772607, PMID 14702039, PMID 17974005